Terpenoid backbone biosynthesis in Enterococcus faecium TX0133A
Subsystem of AGORA2 Enterococcus faecium TX0133A, a genome-scale metabolic model of Enterococcus faecium TX0133A, version 2.01. It holds 11 reactions and 12 genes.

1. 1-deoxy-D-xylulose 5-phosphate synthase (DXPS), EC 4.1.3.37
   Glyceraldehyde 3-phosphate + H+ + Pyruvate → CO2 + 1-deoxy-D-xylulose 5-phosphate  (cytosol)
   Genes: 749521.3.2359.peg

2. geranylgeranyltranstransferase (GGTT), EC 2.5.1.81
   2-trans,6-trans,10-trans-geranylgeranyl diphosphate(3-) + Isopentenyl diphosphate → all-trans-Pentaprenyl diphosphate + Diphosphate  (cytosol)
   Genes: HMPREF9523_RS11835 or HMPREF9523_RS11830

3. trans-pentaprenyltranstransferase (PPTT), EC 2.5.1.90
   Isopentenyl diphosphate + all-trans-Pentaprenyl diphosphate → all-trans-Hexaprenyl diphosphate + Diphosphate  (cytosol)
   Genes: HMPREF9523_RS11835 or HMPREF9523_RS11830

4. trans-hexaprenyltranstransferase (HEXTT), EC 2.5.1.30
   all-trans-Hexaprenyl diphosphate + Isopentenyl diphosphate → all-trans-Heptaprenyl diphosphate + Diphosphate  (cytosol)
   Genes: HMPREF9523_RS11835 and HMPREF9523_RS11830

5. all-trans-Heptaprenyltransferase (HETT), EC 2.5.1.90
   all-trans-Heptaprenyl diphosphate + Isopentenyl diphosphate → all-trans-Octaprenyl diphosphate + Diphosphate  (cytosol)

6. dimethylallyl-diphosphate:leachianone-G 2-dimethylallyltransferase (LCNGDMAT)
   Dimethylallyl diphosphate + Leachianone G ⇌ Diphosphate + Sophoraflavanone G  (cytosol)
   Genes: HMPREF9523_RS04755

7. 2-C-methyl-D-erythritol 4-phosphate cytidylyltransferase (MEPCT), EC 2.7.7.60
   2-C-methyl-D-erythritol 4-phosphate + CTP + H+ → 4-(cytidine 5-diphospho)-2-C-methyl-D-erythritol + Diphosphate  (cytosol)
   Genes: HMPREF9523_RS09040 or WP_002312566.1 or WP_002297058.1

8. 4-(cytidine 5-diphospho)-2-C-methyl-D-erythritol kinase (CDPMEK), EC 2.7.1.148
   4-(cytidine 5-diphospho)-2-C-methyl-D-erythritol + ATP → 2-phospho-4-(cytidine 5-diphospho)-2-C-methyl-D-erythritol + ADP + H+  (cytosol)
   Genes: HMPREF9523_RS07620

9. dimethylallyl-diphosphate:naringenin 8-dimethylallyltransferase (NGNDMAT)
   Dimethylallyl diphosphate + Naringenin ⇌ Flavaprenin + Diphosphate  (cytosol)
   Genes: menA [WP_002289029.1] or HMPREF9523_RS11805

10. S-prenyl-L-cysteine:oxygen oxidoreductase (PCYSOR)
   H2O + O2 + Prenyl-L-cysteine → L-cysteine + Hydrogen peroxide + Prenal  (cytosol)
   Genes: WP_002302661.1 or msrA [WP_002288119.1] or msrA [WP_002288397.1]

11. prenyl transferase (PREN), EC 2.5.1.30
   Farnesyl diphosphate + 4 Isopentenyl diphosphate → all-trans-Heptaprenyl diphosphate + 4 Diphosphate  (cytosol)